Glyoxylate and dicarboxylate metabolism in Ligilactobacillus salivarius
Subsystem of Lactobacillus salivarius strain CCuG47826 (Tjmoutinho/Lactobacillus), a genome-scale metabolic model of Ligilactobacillus salivarius. It holds 5 reactions and 5 genes.
The model file names no subsystems; reactions are grouped by the subsystem or pathway that their identifiers have in BiGG, VMH, KEGG or MetaCyc, so a group may be only a fragment of its pathway.

reaction | equation | compartment | EC | gene rule | PMID
rxn01280_c: (R)-Glycerate:NAD+ oxidoreductase | NAD + Glycerate <-> NADH + H+ + Tartronate semialdehyde | cytosol | 1.1.1.60 | 1624__SBML_DOT<SBML_DOT__peg_._20 or 1624__SBML_DOT<SBML_DOT__peg_._20 | -
rxn01281_c: (R)-Glycerate:NADP+ oxidoreductase | NADP + Glycerate <-> NADPH + H+ + Tartronate semialdehyde | cytosol | 1.1.1.60 | 1624__SBML_DOT<SBML_DOT__peg_._20 or 1624__SBML_DOT<SBML_DOT__peg_._20 | -
rxn00908_c: glycine synthase | NAD + Glycine + Tetrahydrofolate <-> NADH + CO2 + NH3 + 5-10-Methylenetetrahydrofolate | cytosol | 1.4.4.2, 1.8.1.4, 2.1.2.10 | 1624__SBML_DOT<SBML_DOT__peg_._1868 | -
rxn00980_c: 2-Phosphoglycolate phosphohydrolase | H2O + 2-Phosphoglycolate -> Phosphate + Glycolate | cytosol | 3.1.3.18 | 1624__SBML_DOT<SBML_DOT__peg_._850 | -
rxn01014_c: hydroxypyruvate carboxy-lyase (glycolaldehyde-forming) | H+ + Hydroxypyruvate <-> CO2 + Glycolaldehyde | cytosol | 4.1.1.40 | 1624__SBML_DOT<SBML_DOT__peg_._1387 or 1624__SBML_DOT<SBML_DOT__peg_._1388 | -